One subsystem of GCF_964063755.1_Latilactobacillus_sakei_CIRM-BIA1912_protein_gapfilled_noO2_appliedMedium (Shinzen31/models_gapfilled), a genome-scale metabolic model of an organism or community that the file does not name: 8 reactions and 7 genes.
The model file names no subsystems; reactions are grouped by the subsystem or pathway that their identifiers have in BiGG, VMH, KEGG or MetaCyc, so a group may be only a fragment of its pathway.

- NADP + Tetrahydrofolate ⇌ Dihydrofolate + NADPH + H+ in the cytosol. 5,6,7,8-Tetrahydrofolate:NADP+ oxidoreductase (EC 1.5.1.3), encoded by WP_056947598.1 or WP_011375356.1.
- NADP + Dihydrofolate ⇌ Folate + NADPH + H+ in the cytosol. Dihydrofolate:NADP+ oxidoreductase (EC 1.5.1.3), encoded by WP_056947598.1 or WP_011375356.1.
- ATP + Formate + Tetrahydrofolate → ADP + Phosphate + 10-Formyltetrahydrofolate in the cytosol. Formate:tetrahydrofolate ligase (ADP-forming) (EC 6.3.4.3), encoded by WP_099947656.1.
- 5-10-Methenyltetrahydrofolate + H2O ⇌ 10-Formyltetrahydrofolate + H+ in the cytosol. 5,10-Methenyltetrahydrofolate 5-hydrolase(decyclizing) (EC 3.5.4.9), encoded by WP_162256146.1.
- 2 H+ + Tetrahydrofolate + N-Formyl-GAR ⇌ GAR + H2O + 5-10-Methenyltetrahydrofolate in the cytosol. rxn03005 (EC 2.1.2.2), encoded by WP_056948314.1.
- H2O + 5-10-Methenyltetrahydrofolate ⇌ 5-Formyltetrahydrofolate + H+ in the cytosol. S-Aminomethyldihydrolipoylprotein:(6S)-tetrahydrofolate aminomethyltransferase (ammonia-forming) (EC 2.1.2.10), encoded by WP_056947858.1.
- ATP + 5-Formyltetrahydrofolate → ADP + Phosphate + 5-10-Methenyltetrahydrofolate in the cytosol. 5-Formyltetrahydrofolate cyclo-ligase (ADP-forming) (EC 6.3.3.2), encoded by WP_025016005.1.
- NADP + 5-10-Methylenetetrahydrofolate ⇌ NADPH + 5-10-Methenyltetrahydrofolate in the cytosol. 5,10-methylenetetrahydrofolate:NADP+ oxidoreductase (EC 1.5.1.5), encoded by WP_162256146.1.

Genes: WP_162256146.1, WP_056947598.1, WP_011375356.1, WP_056947858.1, WP_099947656.1, WP_056948314.1, WP_025016005.1

Subsystem: One carbon pool by folate